One subsystem of Lactobacillus kunkeei strain MP2 (Tjmoutinho/Lactobacillus), a genome-scale metabolic model of Apilactobacillus kunkeei: 4 reactions and 3 genes.
The model file names no subsystems; reactions are grouped by the subsystem or pathway that their identifiers have in BiGG, VMH, KEGG or MetaCyc, so a group may be only a fragment of its pathway.

1. (R)-Glycerate:NAD+ oxidoreductase, EC 1.1.1.60
   NAD + Glycerate ⇌ NADH + H+ + Tartronate semialdehyde  (cytosol)
   Genes: 148814_._5_._peg_._593 or 148814_._5_._peg_._593

2. (R)-Glycerate:NADP+ oxidoreductase, EC 1.1.1.60
   NADP + Glycerate ⇌ NADPH + H+ + Tartronate semialdehyde  (cytosol)
   Genes: 148814_._5_._peg_._593 or 148814_._5_._peg_._593

3. glycine synthase, EC 1.4.4.2, 1.8.1.4, 2.1.2.10
   NAD + Glycine + Tetrahydrofolate ⇌ NADH + CO2 + NH3 + 5-10-Methylenetetrahydrofolate  (cytosol)
   Genes: 148814_._5_._peg_._529

4. hydroxypyruvate carboxy-lyase (glycolaldehyde-forming), EC 4.1.1.40
   H+ + Hydroxypyruvate ⇌ CO2 + Glycolaldehyde  (cytosol)
   Genes: 148814_._5_._peg_._322

Genes: 148814_._5_._peg_._593, 148814_._5_._peg_._529, 148814_._5_._peg_._322

Subsystem: Glyoxylate and dicarboxylate metabolism